Sulfur metabolism in Methanobrevibacter ruminantium (strain ATCC 35063 / DSM 1093 / JCM 13430 / M1)
Subsystem of Path2Models BMID000000141367, a genome-scale metabolic model of Methanobrevibacter ruminantium (strain ATCC 35063 / DSM 1093 / JCM 13430 / M1). It holds 2 reactions and 6 genes.
The model assigns no subsystems; reactions are grouped by the KEGG pathway of their KEGG reaction, so a group may be only a fragment of its pathway. Arrows are two-way because the pipeline did not curate directions.

1. O3-acetyl-L-serine:hydrogen-sulfide 2-amino-2-carboxyethyltransferase (MNXR30965_i), EC 2.5.1.47, 2.5.1.49, 2.5.1.65, 4.2.99.8
   acetate + L-cysteine zwitterion <-> O-acetyl-L-serine zwitterion + hydrogen sulfide  (intracellular)
   Genes: cysK [mru_1574] or MRU_RS10535 [mru_2096] or MetaCyc_GHDG_1616_MONOMER or MetaCyc_GHDG_2158_MONOMER
   KEGG R00897

2. acetyl-CoA:L-serine O-acetyltransferase (MNXR4808_i), EC 2.3.1.30
   CoA + O-acetyl-L-serine zwitterion <-> acetyl-CoA(4-) + L-serine  (intracellular)
   Genes: cysE [mru_1573] or MetaCyc_GHDG_1615_MONOMER
   KEGG R00586

Genes: cysK, MRU_RS10535, MetaCyc_GHDG_1616_MONOMER, MetaCyc_GHDG_2158_MONOMER, cysE, MetaCyc_GHDG_1615_MONOMER